Fatty Acid Degradation in Spiroplasma taiwanense CT-1
Subsystem of KBase model GCF_000439435.1, a genome-scale metabolic model of Spiroplasma taiwanense CT-1. It holds 3 reactions.
The model file names no subsystems; reactions are grouped by the subsystem or pathway that their identifiers have in BiGG, VMH, KEGG or MetaCyc, so a group may be only a fragment of its pathway.

1. Fatty acid oxidation (double bond on odd num. carbon), peroxisomal (rxn09471_c0)
   6 NADH + 7 Acetyl-CoA + 5 H2O2 + 7 H+ => 6 H2O + 6 NAD + 5 O2 + 6 CoA + Tetradecenoyl-CoA  (cytosol)

2. Acetyl-CoA:acetyl-CoA C-acetyltransferase (rxn00178_c0), EC 2.3.1.9
   2 Acetyl-CoA => CoA + Acetoacetyl-CoA  (cytosol)

3. Fatty acid oxidation (double bond on odd num. carbon), peroxisomal (rxn09467_c0)
   8 NADH + 9 Acetyl-CoA + 7 H2O2 + 9 H+ => 8 H2O + 8 NAD + 7 O2 + 8 CoA + Octadecenoyl-CoA  (cytosol)